Organism: Mus musculus
Category: Metabolite Pathway / Metabolic
Propagated by homology from PW042284

## Description
A triglyceride (TG, triacylglycerol, TAG, or triacylglyceride) is an ester derived from glycerol and three fatty acids. Triglycerides are the main constituents of body fat in humans and other animals, as well as vegetable fat. They are also present in the blood to enable the bidirectional transference of adipose fat and blood glucose from the liver, and are a major component of human skin oils. (Wikipedia) De novo biosynthesis of triglycerides is also known as the phosphatidic acid pathway, and it is mainly associated with the liver and adipose tissue. All membrane-localized enzymes are coloured dark green in the image. First, dihydroxyacetone phosphate (or glycerone phosphate) from glycolysis is used by the cytosolic enzyme glycerol-3-phosphate dehydrogenase [NAD(+)] to synthesize sn-glycerol 3-phosphate. Second, the mitochondrial outer membrane enzyme glycerol-3-phosphate acyltransferase esterifies an acyl-group to the sn-1 position of sn-glycerol 3-phosphate to form 1-acyl-sn-glycerol 3-phosphate (lysophosphatidic acid or LPA). The next three steps are localized to the endoplasmic reticulum membrane. The enzyme 1-acyl-sn-glycerol-3-phosphate acyltransferase converts LPA into phosphatidic acid (1,2-diacyl-sn-glycerol 3-phosphate) by esterifying an acyl-group to the sn-2 position of the glycerol backbone. Next, magnesium-dependent phosphatidate phosphatase catalyzes the conversion of phosphatidic acid into diacylglycerol. Last, the enzyme diacylglycerol O-acyltransferase synthesizes triacylglycerol from diacylglycerol and a fatty acyl-CoA.

## Reactions among these elements
1. Dihydroxyacetone phosphate + NADH => Glycerol 3-phosphate + NAD; catalysed by Glycerol-3-phosphate dehydrogenase [NAD(+)], cytoplasmic (Gpd1)
2. Isoheneicosanoyl-CoA + Glycerol 3-phosphate => Coenzyme A + LysoPA(i-21:0/0:0); catalysed by Glycerol-3-phosphate acyltransferase (Gpam)
3. LysoPA(i-21:0/0:0) + Isoheptadecanoyl-CoA => Coenzyme A + PA(i-21:0/i-17:0); catalysed by 1-Acyl-sn-glycerol-3-phosphate acyltransferase (Agpat2)
4. PA(i-21:0/i-17:0) + Water => DG(i-21:0/i-17:0/0:0) + Phosphate; catalysed by Phosphatidate phosphatase (Lpin1)

## Proteins
Glycerol-3-phosphate dehydrogenase [NAD(+)], cytoplasmic (Gpd1, P13707)

## Metabolites
Coenzyme A; DG(i-21:0/i-17:0/0:0); Dihydroxyacetone phosphate; Glycerol 3-phosphate; Hydrogen Ion; Isoheneicosanoyl-CoA; Isoheptadecanoyl-CoA; LysoPA(i-21:0/0:0); NAD; NADH; PA(i-21:0/i-17:0); Phosphate; TG(i-21:0/i-17:0/16:0); Water

## References
PMID 3027100, PMID 3755721, PMID 3015943, PMID 1721057, PMID 16682971, PMID 16141072, PMID 9299423, PMID 14656967, PMID 15367102, PMID 11792863, PMID 11138012, PMID 9789033

Pathway: De Novo Triacylglycerol Biosynthesis TG(i-21:0/i-17:0/16:0) (SMP0148578, PW150247)